AGORA2 Bacteroides fragilis 3 1 12: Butanoate metabolism
Organism: Bacteroides fragilis 3 1 12
3 reactions and 5 genes.

1. acetoin dehydrogenase complex (ACTNDH), EC 2.3.1.190
   (R)-Acetoin + Coenzyme A + Nicotinamide adenine dinucleotide ⇌ Acetaldehyde + Acetyl-CoA + proton + Nicotinamide adenine dinucleotide - reduced  (cytosol)
   Genes: 457424.5.peg.291 and 457424.5.peg.293 and 457424.5.peg.294

2. Butyrate kinase, reversible (BUTKr), EC 2.7.2.7
   ATP + Butyrate ⇌ ADP + Butanoyl phosphate  (cytosol)
   Genes: 457424.5.peg.4117

3. Phosphate butyryltransferase (EC 2.3.1.19) (PBUTT)
   Butanoyl-CoA + hydrogenphosphate ⇌ Butanoyl phosphate + Coenzyme A  (cytosol)
   Genes: 457424.5.peg.4116